One subsystem of KBase model GCF_000020645.1, a genome-scale metabolic model of Pelodictyon phaeoclathratiforme BU-1: 11 reactions and 8 genes.
The model file names no subsystems; reactions are grouped by the subsystem or pathway that their identifiers have in BiGG, VMH, KEGG or MetaCyc, so a group may be only a fragment of its pathway.

1. CoA:apo-[acyl-carrier-protein] pantetheinephosphotransferase, EC 2.7.8.-, 2.7.8.7
   CoA + apo-ACP <-> Adenosine 3-5-bisphosphate + ACP  (cytosol)
   Genes: PPHA_RS12620

2. ATP:pantothenate 4'-phosphotransferase, EC 2.7.1.33
   ATP + PAN <-> ADP + H+ + 4-phosphopantothenate  (cytosol)
   Genes: PPHA_RS08730

3. (R)-4'-Phosphopantothenate:L-cysteine ligase, EC 6.3.2.5
   CTP + L-Cysteine + 4-phosphopantothenate -> PPi + CMP + 2 H+ + (R)-4'-Phosphopantothenoyl-L-cysteine  (cytosol)
   Genes: PPHA_RS12815

4. N-[(R)-4'-Phosphopantothenoyl]-L-cysteine carboxy-lyase, EC 4.1.1.36
   H+ + (R)-4'-Phosphopantothenoyl-L-cysteine -> CO2 + Phosphopantetheine  (cytosol)
   Genes: PPHA_RS12815

5. ATP:pantetheine-4'-phosphate adenylyltransferase, EC 2.7.7.3
   ATP + Phosphopantetheine <-> PPi + Dephospho-CoA  (cytosol)
   Genes: PPHA_RS05945

6. ATP:dephospho-CoA 3'-phosphotransferase, EC 2.7.1.24
   ATP + Dephospho-CoA -> ADP + CoA + H+  (cytosol)
   Genes: PPHA_RS07615

7. (R)-4'-Phosphopantothenate:L-cysteine ligase, EC 6.3.2.5, 6.3.2.51
   ATP + L-Cysteine + 4-phosphopantothenate -> PPi + AMP + 2 H+ + (R)-4'-Phosphopantothenoyl-L-cysteine  (cytosol)
   Genes: PPHA_RS12815

8. (R)-Pantoate:NADP+ 2-oxidoreductase, EC 1.1.1.169
   NADP + Pantoate <-> NADPH + H+ + 2-Dehydropantoate  (cytosol)
   Genes: PPHA_RS10765

9. 5,10-Methylenetetrahydrofolate:3-methyl-2-oxobutanoate hydroxymethyltransferase, EC 2.1.2.11
   H2O + 3-Methyl-2-oxobutanoate + 5-10-Methylenetetrahydrofolate <-> Tetrahydrofolate + 2-Dehydropantoate  (cytosol)
   Genes: PPHA_RS08060

10. 2,3-Dihydroxy-3-methylbutanoate:NADP+ oxidoreductase (isomerizing), EC 1.1.1.86
   NADPH + H+ + ALCTT <-> NADP + 2,3-Dihydroxy-isovalerate  (cytosol)
   Genes: PPHA_RS10765

11. 2,3-Dihydroxy-3-methylbutanoate hydro-lyase, EC 4.2.1.9
   2,3-Dihydroxy-isovalerate -> H2O + 3-Methyl-2-oxobutanoate  (cytosol)
   Genes: PPHA_RS10745

Subsystem: Pantothenate and CoA biosynthesis